# Cardiolipin Biosynthesis CL(14:0/18:0/20:5(5Z,8Z,11Z,14Z,17Z)/22:5(4Z,7Z,10Z,13Z,16Z)) (SMP0200721)

Organism: Homo sapiens
Category: Metabolic

## Summary
Cardiolipin (CL) is an important component of the inner mitochondrial membrane where it constitutes about 20% of the total lipid composition. It is essential for the optimal function of numerous enzymes that are involved in mitochondrial energy metabolism (Wikipedia). Cardiolipin biosynthesis occurs mainly in the mitochondria, but there also exists an alternative synthesis route for CDP-diacylglycerol that takes place in the endoplasmic reticulum. This second route may supplement this pathway. All membrane-localized enzymes are coloured dark green in the image. First, dihydroxyacetone phosphate (or glycerone phosphate) from glycolysis is used by the cytosolic enzyme glycerol-3-phosphate dehydrogenase [NAD(+)] to synthesize sn-glycerol 3-phosphate. Second, the mitochondrial outer membrane enzyme glycerol-3-phosphate acyltransferase esterifies an acyl-group to the sn-1 position of sn-glycerol 3-phosphate to form 1-acyl-sn-glycerol 3-phosphate (lysophosphatidic acid or LPA). Third, the enzyme 1-acyl-sn-glycerol-3-phosphate acyltransferase converts LPA into phosphatidic acid (PA or 1,2-diacyl-sn-glycerol 3-phosphate) by esterifying an acyl-group to the sn-2 position of the glycerol backbone. PA is then transferred to the inner mitochondrial membrane to continue cardiolipin synthesis. Fourth, magnesium-dependent phosphatidate cytidylyltransferase catalyzes the conversion of PA into CDP-diacylglycerol. Fifth, CDP-diacylglycerol--glycerol-3-phosphate 3-phosphatidyltransferase synthesizes phosphatidylglycerophosphate (PGP). Sixth, phosphatidylglycerophosphatase and protein-tyrosine phosphatase dephosphorylates PGP to form phosphatidylglycerol (PG). Last, cardiolipin synthase catalyzes the synthesis of cardiolipin by transferring a phosphatidyl group from a second CDP-diacylglycerol to PG. It requires a divalent metal cation cofactor.

## References
PMID 16678169, PMID 21173190, PMID 22409430, PMID 16460752, PMID 24549054, PMID 7772607, PMID 14702039, PMID 17974005